One subsystem of Path2Models BMID000000142522, a genome-scale metabolic model of Coprococcus catus GD/7: 24 reactions and 12 genes.
The model assigns no subsystems; reactions are grouped by the KEGG pathway of their KEGG reaction, so a group may be only a fragment of its pathway. Arrows are two-way because the pipeline did not curate directions.

1. R03898, EC 4.2.1.35
   H2O + citraconate(2-) <=> D-erythro-3-methylmalate(2-)  (intracellular)
   Genes: CC1_20220 or CC1_20250

2. (2R,3S)-3-methylmalate:NAD+ oxidoreductase, EC 1.1.1.85, 1.1.1.n5
   NADH(2-) + CO(2) + 2-oxobutanoate <=> D-erythro-3-methylmalate(2-) + NAD(+)  (intracellular)
   Genes: CC1_34230

3. 3-Isopropylmalate:NAD+ oxidoreductase, EC 1.1.1.85
   H(+) + NADH(2-) + (2S)-2-isopropyl-3-oxosuccinate(2-) <=> NAD(+) + (2R,3S)-3-isopropylmalate(2-)  (intracellular)
   Genes: CC1_34230

4. 3-Isopropylmalate hydro-lyase, EC 4.2.1.33
   (2R,3S)-3-isopropylmalate(2-) <=> 2-isopropylmaleate(2-) + H2O  (intracellular)
   Genes: CC1_20220 or CC1_20250

5. 2-Isopropylmalate hydro-lyase, EC 4.2.1.33
   (2S)-2-isopropylmalate(2-) <=> 2-isopropylmaleate(2-) + H2O  (intracellular)
   Genes: CC1_20220 or CC1_20250

6. L-leucine:NAD+ oxidoreductase (deaminating), EC 1.4.1.9
   H(+) + NADH(2-) + NH4(+) + 4-methyl-2-oxopentanoate <=> L-leucine zwitterion + H2O + NAD(+)  (intracellular)
   Genes: CC1_24940

7. L-Leucine:2-oxoglutarate aminotransferase, EC 2.6.1.42, 2.6.1.6, 2.6.1.67
   4-methyl-2-oxopentanoate + L-glutamate <=> L-leucine zwitterion + 2-oxoglutarate  (intracellular)
   Genes: CC1_24940

8. L-Valine:2-oxoglutarate aminotransferase, EC 2.6.1.42, 2.6.1.6
   3-methyl-2-oxobutanoate + L-glutamate <=> L-valine zwitterion + 2-oxoglutarate  (intracellular)
   Genes: CC1_24940

9. L-Isoleucine:2-oxoglutarate aminotransferase, EC 2.6.1.42, 2.6.1.67
   2-oxoglutarate + L-isoleucine zwitterion <=> (S)-3-methyl-2-oxovalerate + L-glutamate  (intracellular)
   Genes: CC1_24940

10. (R)-2,3-Dihydroxy-3-methylpentanoate hydro-lyase, EC 4.2.1.9
   H2O + (S)-3-methyl-2-oxovalerate <=> (2R,3R)-2,3-dihydroxy-3-methylpentanoate  (intracellular)
   Genes: CC1_34240

11. (R)-2,3-Dihydroxy-3-methylpentanoate:NADP+ oxidoreductase (isomerizing), EC 1.1.1.86
   H(+) + (R)-3-hydroxy-3-methyl-2-oxopentanoate + NADPH <=> (2R,3R)-2,3-dihydroxy-3-methylpentanoate + NADP(+)  (intracellular)
   Genes: CC1_34200

12. (R)-2,3-Dihydroxy-3-methylbutanoate:NADP+ oxidoreductase (isomerizing), EC 1.1.1.86
   H(+) + 3-hydroxy-3-methyl-2-oxobutanoate + NADPH <=> NADP(+) + 2,3-dihydroxy-3-methylbutanoate  (intracellular)
   Genes: CC1_34200

13. 2,3-Dihydroxy-3-methylbutanoate hydro-lyase, EC 4.2.1.9
   2,3-dihydroxy-3-methylbutanoate <=> H2O + 3-methyl-2-oxobutanoate  (intracellular)
   Genes: CC1_34240

14. acetyl-CoA:3-methyl-2-oxobutanoate C-acetyltransferase (thioester-hydrolysing, carboxymethyl-forming), EC 2.3.3.13, 4.1.3.12
   H2O + acetyl-CoA(4-) + 3-methyl-2-oxobutanoate <=> H(+) + CoA + (2S)-2-isopropylmalate(2-)  (intracellular)
   Genes: CC1_32490

15. L-Valine:pyruvate aminotransferase, EC 2.6.1.66
   3-methyl-2-oxobutanoate + L-alanine zwitterion <=> L-valine zwitterion + pyruvate  (intracellular)
   Genes: CC1_24940

16. pyruvate:2-oxobutanoate acetaldehydetransferase (decarboxylating), EC 2.2.1.6, 4.1.3.18
   H(+) + 2-oxobutanoate + pyruvate <=> (S)-2-hydroxy-2-ethyl-3-oxobutanoate + CO(2)  (intracellular)
   Genes: CC1_05440 or CC1_05450 or CC1_34190 or CC1_34250

17. (S)-2-Aceto-2-hydroxybutanoate:NADP+ oxidoreductase (isomerizing), EC 1.1.1.86, 5.4.99.3
   (S)-2-hydroxy-2-ethyl-3-oxobutanoate <=> (R)-3-hydroxy-3-methyl-2-oxopentanoate  (intracellular)
   Genes: CC1_34200

18. pyruvate:pyruvate acetaldehydetransferase (decarboxylating), EC 2.2.1.6, 4.1.3.18
   H(+) + 2 pyruvate <=> CO(2) + 2-acetyllactate  (intracellular)
   Genes: CC1_05440 or CC1_05450 or CC1_34190 or CC1_34250

19. 2-Acetolactate methylmutase, EC 1.1.1.86, 5.4.99.3
   3-hydroxy-3-methyl-2-oxobutanoate <=> 2-acetyllactate  (intracellular)
   Genes: CC1_34200

20. R01652, EC 1.1.1.85
   H(+) + (2S)-2-isopropyl-3-oxosuccinate(2-) <=> CO(2) + 4-methyl-2-oxopentanoate  (intracellular)
   Genes: CC1_34230

21. L-Valine:NAD+ oxidoreductase(deaminating), EC 1.4.1.23, 1.4.1.9
   H(+) + NADH(2-) + NH4(+) + 3-methyl-2-oxobutanoate <=> L-valine zwitterion + H2O + NAD(+)  (intracellular)
   Genes: CC1_24940

22. L-Isoleucine:NAD+ oxidoreductase(deaminating), EC 1.4.1.9
   H2O + L-isoleucine zwitterion + NAD(+) <=> H(+) + NADH(2-) + NH4(+) + (S)-3-methyl-2-oxovalerate  (intracellular)
   Genes: CC1_24940

23. L-threonine ammonia-lyase (2-oxobutanoate-forming), EC 4.3.1.19
   NH4(+) + 2-oxobutanoate <=> L-threonine zwitterion  (intracellular)
   Genes: CC1_11270

24. (R)-2-Methylmalate hydro-lyase, EC 4.2.1.35
   H2O + citraconate(2-) <=> D-citramalate(2-)  (intracellular)
   Genes: CC1_20220 or CC1_20250

Genes: CC1_11270, CC1_24940, CC1_20220, CC1_20250, CC1_34230, CC1_34200, CC1_32490, CC1_34240, CC1_05440, CC1_05450, CC1_34190, CC1_34250

Subsystem: Valine, leucine and isoleucine biosynthesis